AGORA2 Salmonella enterica subsp enterica serovar Enteritidis str 18569: Folate metabolism
Organism: Salmonella enterica subsp enterica serovar Enteritidis str 18569
28 reactions and 31 genes.

1. 4-amino-4-deoxychorismate synthase, EC 2.6.1.85
   chorismate + L-glutamine => 4-amino-4-deoxychorismate + L-glutamate  (cytosol)
   Genes: 696867.3.3115_22.peg or 696867.3.4050_21.peg

2. 4-aminobenzoate synthase, EC 4.1.3.38
   4-amino-4-deoxychorismate => 4-Aminobenzoate + proton + Pyruvate  (cytosol)
   Genes: 696867.3.2528.peg

3. dihydropteroate synthase, EC 2.5.1.15
   2-Amino-4-hydroxy-6-hydroxymethyl-7,8-dihydropteridine + 4-Aminobenzoate => Dihydropteroate + Water  (cytosol)
   Genes: (WP_000764713.1 or SEE18569_RS02715) or WP_000445198.1

4. dihydrofolate synthase, EC 6.3.2.12
   ATP + Dihydropteroate + L-glutamate => ADP + 7,8-Dihydrofolate + proton + hydrogenphosphate  (cytosol)
   Genes: 696867.3.1758_11_19.peg

5. dihydrofolate reductase, EC 1.5.1.3
   7,8-Dihydrofolate + Nicotinamide adenine dinucleotide phosphate <=> Folate + Nicotinamide adenine dinucleotide phosphate - reduced  (cytosol)
   Genes: SEE18569_RS18540 or WP_000624379.1

6. Dihydrofolate Reductase, EC 1.5.1.3
   7,8-Dihydrofolate + proton + Nicotinamide adenine dinucleotide phosphate - reduced <=> Nicotinamide adenine dinucleotide phosphate + 5,6,7,8-Tetrahydrofolate  (cytosol)
   Genes: 696867.3.680_12.peg

7. 5-Formyltetrahydrofolate:L-glutamate N-formiminotransferase
   5-formyltetrahydrofolate(2-) + L-glutamate <=> proton + N-Formyl-L-glutamate + 5,6,7,8-Tetrahydrofolate  (cytosol)
   Genes: WP_001285173.1 or SEE18569_RS02135

8. TetrahydrofolateL-glutamate gamma-ligase (ADP-forming), EC 6.3.2.17
   ATP + L-glutamate + 5,6,7,8-Tetrahydrofolate => ADP + proton + hydrogenphosphate + Tetrahydrofolyl-[Glu](2)  (cytosol)
   Genes: 696867.3.1758_11_19.peg

9. Glutamate formiminotransferase (EC 2.1.2.5) @ Glutamate formyltransferase
   5-Formiminotetrahydrofolate + L-glutamate <=> N-Formimidoyl-L-glutamate + proton + 5,6,7,8-Tetrahydrofolate  (cytosol)
   Genes: SEE18569_RS02135 or WP_001285173.1

10. Glycine Cleavage System, EC 2.1.2.10
   Glycine + Nicotinamide adenine dinucleotide + 5,6,7,8-Tetrahydrofolate => Carbon dioxide + 5,10-Methylenetetrahydrofolate + Nicotinamide adenine dinucleotide - reduced + Ammonium  (cytosol)
   Genes: WP_001266937.1 or WP_000972965.1 or (SEE18569_RS06085 or WP_001028590.1)

11. methylenetetrahydrofolate reductase NADPH2, EC 1.5.1.20
   5-Methyltetrahydrofolate + Nicotinamide adenine dinucleotide phosphate <=> 2 proton + 5,10-Methylenetetrahydrofolate + Nicotinamide adenine dinucleotide phosphate - reduced  (cytosol)
   Genes: SEE18569_RS21345 or WP_000007505.1

12. Methylenetetrahydrofolate Dehydrogenase (NADP), EC 1.5.1.5
   5,10-Methylenetetrahydrofolate + Nicotinamide adenine dinucleotide phosphate <=> 5,10-Methenyltetrahydrofolate + Nicotinamide adenine dinucleotide phosphate - reduced  (cytosol)
   Genes: SEE18569_RS16325 and SEE18569_RS16325

13. aminomethyltransferase
   5-formyltetrahydrofolate(2-) + proton <=> Water + 5,10-Methenyltetrahydrofolate  (cytosol)
   Genes: SEE18569_RS06085 or WP_001028590.1

14. Methenyltetrahydrofolate Cyclohydrolase, EC 3.5.4.9
   Water + 5,10-Methenyltetrahydrofolate <=> 10-Formyltetrahydrofolate + proton  (cytosol)
   Genes: SEE18569_RS16325 and SEE18569_RS16325

15. Folylpolyglutamate Synthetase (10Fthf), EC 6.3.2.17
   10-Formyltetrahydrofolate + ATP + 4 L-glutamate => 10-formyltetrahydrofolate-[Glu](5) + ADP + 3 Water + proton + hydrogenphosphate  (cytosol)
   Genes: SEE18569_RS06800 and SEE18569_RS06800

16. formyltetrahydrofolate deformylase, EC 3.5.1.10
   10-Formyltetrahydrofolate + Water => Formate + proton + 5,6,7,8-Tetrahydrofolate  (cytosol)
   Genes: SEE18569_RS12370 or WP_001191156.1

17. rxn03005
   N2-Formyl-N1-(5-phospho-D-ribosyl)glycinamide + 2 proton + 5,6,7,8-Tetrahydrofolate <=> N1-(5-Phospho-D-ribosyl)glycinamide + Water + 5,10-Methenyltetrahydrofolate  (cytosol)
   Genes: SEE18569_RS06085 or WP_001028590.1

18. dihydropteroate synthase, EC 2.5.1.15
   2-Amino-4-hydroxy-6-hydroxymethyl-7,8-dihydropteridine diphosphate + 4-Aminobenzoate => Dihydropteroate + Diphosphate  (cytosol)
   Genes: 696867.3.1384.peg

19. Meso-diaminopimelate D-dehydrogenase, EC 1.4.1.16
   meso-2,6-Diaminoheptanedioate + Water + Nicotinamide adenine dinucleotide phosphate <=> proton + L-2-Amino-6-oxopimelate + Nicotinamide adenine dinucleotide phosphate - reduced + Ammonium  (cytosol)
   Genes: 696867.3.1752.peg or 696867.3.3418.peg

20. Dihydroneopterin triphosphate pyrophosphatase, EC 3.6.1.-
   7,8-dihydroneopterin 3-triphosphate(4-) + Water => Dihydroneopterin monophosphate + proton + Diphosphate  (cytosol)

21. Dihydroneopterin monophosphate dephosphorylase, EC 3.6.1.-
   Dihydroneopterin monophosphate + Water => Dihydroneopterin + hydrogenphosphate  (cytosol)

22. dihydroneopterin aldolase, EC 4.1.2.25
   Dihydroneopterin => 2-Amino-4-hydroxy-6-hydroxymethyl-7,8-dihydropteridine + glycolaldehyde  (cytosol)
   Genes: 696867.3.1831_7.peg

23. 2-amino-4-hydroxy-6-hydroxymethyldihydropteridine diphosphokinase, EC 2.7.6.3
   2-Amino-4-hydroxy-6-hydroxymethyl-7,8-dihydropteridine + ATP => 2-Amino-4-hydroxy-6-hydroxymethyl-7,8-dihydropteridine diphosphate + AMP + proton  (cytosol)
   Genes: 696867.3.1089.peg

24. 5-Formethyltetrahydrofolate Cyclo-Ligase, EC 6.3.3.2
   5-formyltetrahydrofolate(2-) + ATP => ADP + 5,10-Methenyltetrahydrofolate + hydrogenphosphate  (cytosol)
   Genes: (SEE18569_RS03870 or WP_001574944.1) or WP_001263753.1

25. GTP 7, 8-8, 9-Dihydrolase, EC 3.5.4.16
   GTP + Water => Formamidopyrimidine nucleoside triphosphate  (cytosol)
   Genes: SEE18569_RS07615

26. Formamidopyrimidine Nucleoside Triphosphate 7, 8-8, 9-Dihydrolase, EC 3.5.4.16
   Formamidopyrimidine nucleoside triphosphate + Water => 2,5-Diaminopyrimidine nucleoside triphosphate + Formate + proton  (cytosol)
   Genes: SEE18569_RS07615

27. GTP 7, 8-8, 9-Dihydrolase, EC 3.5.4.16
   2,5-Diaminopyrimidine nucleoside triphosphate => 2,5-Diamino-6-(5-triphosphoryl-3,4-trihydroxy-2-oxopentyl)- amino-4-oxopyrimidine  (cytosol)
   Genes: SEE18569_RS07615

28. 2-Amino-4-Hydroxy-6- (Erythro-1, 2, 3-Trihydroxypropyl) Dihydropteridine Triphosphate 7, 8-8, 9-Dihydrolase, EC 3.5.4.16
   7,8-dihydroneopterin 3-triphosphate(4-) + Water => 2,5-Diamino-6-(5-triphosphoryl-3,4-trihydroxy-2-oxopentyl)- amino-4-oxopyrimidine  (cytosol)
   Genes: SEE18569_RS07615

Genes: WP_001285173.1, SEE18569_RS02135, 696867.3.2528.peg, 696867.3.3115_22.peg, 696867.3.4050_21.peg, 696867.3.1752.peg, 696867.3.3418.peg, SEE18569_RS18540, WP_000624379.1, 696867.3.680_12.peg, 696867.3.1758_11_19.peg, 696867.3.1831_7.peg, WP_000764713.1, SEE18569_RS02715, WP_000445198.1, 696867.3.1384.peg, SEE18569_RS06085, WP_001028590.1, SEE18569_RS06800, SEE18569_RS03870, WP_001574944.1, WP_001263753.1, SEE18569_RS12370, WP_001191156.1, WP_001266937.1, WP_000972965.1, 696867.3.1089.peg, SEE18569_RS21345, WP_000007505.1, SEE18569_RS16325, SEE18569_RS07615